One subsystem of SRR9219822.asm1 (Gibbons-Lab/2021_microbiome_course_data), a genome-scale metabolic model of an organism or community that the file does not name: 141 reactions and 16 genes.
The model file names no subsystems; reactions are grouped by the subsystem or pathway that their identifiers have in BiGG, VMH, KEGG or MetaCyc, so a group may be only a fragment of its pathway.

1. 3R 3 Hydroxypentanoyl CoA reductase
   3-Hydroxypentoyl-CoA + NADP+ → 3 Oxopentanoyl CoA + H+ + NADPH  (cytosol)
   Genes: k141_84_91

2. 3 Oxopentanoyl CoA thiolase
   3 Oxopentanoyl CoA + CoA → Acetyl-CoA + Propanoyl-CoA  (cytosol)
   Genes: k141_84_90

3. Fatty acid synthase  n C80   lumped reaction, EC 2.3.1.85
   Acetyl-CoA + 8 H+ + 3 Malonyl CoA + 6 NADPH → 3 CO2 + 4 CoA + 2 H2O + 6 NADP+ + Octanoate (n-C8:0)  (cytosol)
   Genes: k141_18_23 and k141_315_23
   MetaNetX MNXR99416

4. Fatty acid synthase  n C100, EC 2.3.1.85
   3 H+ + Malonyl CoA + 2 NADPH + Octanoate (n-C8:0) → CO2 + CoA + Decanoate (n-C10:0) + H2O + 2 NADP+  (cytosol)
   Genes: k141_18_23 and k141_315_23
   MetaNetX MNXR99382

5. Fatty acid synthase  n C120, EC 2.3.1.85
   Decanoate (n-C10:0) + 3 H+ + Malonyl CoA + 2 NADPH → CO2 + CoA + Dodecanoate (n-C12:0) + H2O + 2 NADP+  (cytosol)
   Genes: k141_18_23 and k141_315_23
   MetaNetX MNXR99386

6. Fatty acid synthase  n C140, EC 2.3.1.85
   Dodecanoate (n-C12:0) + 3 H+ + Malonyl CoA + 2 NADPH → CO2 + CoA + H2O + 2 NADP+ + Tetradecanoate (n-C14:0)  (cytosol)
   Genes: k141_227_5 or (k141_18_23 and k141_315_23)
   MetaNetX MNXR99390

7. Fatty acid oxidation (tetradecanoate)
   ATP + 7 CoA + 6 FAD + 6 H2O + 6 NAD+ + Tetradecanoate (n-C14:0) → 7 Acetyl-CoA + AMP + 6 FADH2 + 6 H+ + 6 NADH + Diphosphate  (cytosol)
   Genes: k141_144_68 and k141_57_1
   MetaNetX MNXR99245

8. Fatty acid synthase  n C160, EC 2.3.1.85
   3 H+ + Malonyl CoA + 2 NADPH + Tetradecanoate (n-C14:0) → CO2 + CoA + H2O + Hexadecanoate (n-C16:0) + 2 NADP+  (cytosol)
   Genes: k141_18_23 and k141_315_23
   MetaNetX MNXR99396

9. Fatty acid oxidation (n-C16:0)
   ATP + 8 CoA + 7 FAD + 7 H2O + Hexadecanoate (n-C16:0) + 7 NAD+ → 8 Acetyl-CoA + AMP + 7 FADH2 + 7 H+ + 7 NADH + Diphosphate  (cytosol)
   Genes: k141_144_68 and k141_57_1
   MetaNetX MNXR99257

10. Fatty acid synthase  n C180, EC 2.3.1.85
   3 H+ + Hexadecanoate (n-C16:0) + Malonyl CoA + 2 NADPH → CO2 + CoA + H2O + 2 NADP+ + Octadecanoate (n-C18:0)  (cytosol)
   Genes: k141_18_23 and k141_315_23
   MetaNetX MNXR99402

11. Fatty acid oxidation (octadecanoate)
   ATP + 9 CoA + 8 FAD + 8 H2O + 8 NAD+ + Octadecanoate (n-C18:0) → 9 Acetyl-CoA + AMP + 8 FADH2 + 8 H+ + 8 NADH + Diphosphate  (cytosol)
   Genes: k141_144_68 and k141_57_1
   MetaNetX MNXR99259

12. Fatty acid synthase  n C181
   4 H+ + Hexadecanoate (n-C16:0) + Malonyl CoA + 3 NADPH + O2 → CO2 + CoA + 3 H2O + 3 NADP+ + Octadecenoate (n-C18:1)  (cytosol)
   Genes: k141_18_23 and k141_315_23
   MetaNetX MNXR99406

13. FAO10
   ATP + 9 CoA + 7 FAD + 8 H2O + 8 NAD+ + Octadecenoate (n-C18:1) → 9 Acetyl-CoA + AMP + 7 FADH2 + 8 H+ + 8 NADH + Diphosphate  (cytosol)
   Genes: k141_144_68 and k141_57_1
   MetaNetX MNXR99246

14. Fatty acid synthase  n C161
   4 H+ + Malonyl CoA + 3 NADPH + O2 + Tetradecanoate (n-C14:0) → CO2 + CoA + 3 H2O + Hexadecenoate (n-C16:1) + 3 NADP+  (cytosol)
   Genes: k141_18_23 and k141_315_23
   MetaNetX MNXR99400

15. FAO11
   ATP + 8 CoA + 6 FAD + 7 H2O + Hexadecenoate (n-C16:1) + 7 NAD+ → 8 Acetyl-CoA + AMP + 6 FADH2 + 7 H+ + 7 NADH + Diphosphate  (cytosol)
   Genes: k141_144_68 and k141_57_1
   MetaNetX MNXR99247

16. Long-Chain-Fatty-Acid Coenzyme A Ligase
   ATP + CoA + Dodecanoate (n-C12:0) → AMP + Dodecanoyl-CoA (n-C12:0CoA) + Diphosphate  (cytosol)
   Genes: k141_147_3 or k141_163_112 or k141_18_18 or k141_218_22

17. Acyl CoA dehydrogenase  acyl CoA dehydrogenase  oleicyl CoA   C181d9
   FAD + Octadecenoyl-CoA (n-C18:1CoA) ⇌ FADH2 + Trans cis octadeca 2 9 dienoyl CoA  (cytosol)
   Genes: k141_138_37

18. 3 hydroxyacyl CoA dehydratase  3 hydroxy  9Z  octadecenyl CoA
   S 3 hydroxy 9Z octadecenyl CoA ⇌ H2O + Trans cis octadeca 2 9 dienoyl CoA  (cytosol)
   Genes: k141_306_75 or k141_84_91

19. 3 hydroxyacyl CoA dehydratase  3 hydroxy  11Z  octadecenyl CoA
   3 hydroxy 11Z octadecenyl CoA ⇌ H2O + Trans cis octadeca 2 11 dienoyl CoA  (cytosol)
   Genes: k141_306_75 or k141_84_91

20. Acyl CoA dehydrogenase  vaccenyl CoA
   FAD + Vaccenyl coenzyme A ⇌ FADH2 + Trans cis octadeca 2 11 dienoyl CoA  (cytosol)
   Genes: k141_138_37

21. 3 hydroxyacyl CoA dehydratase  3 hydroxy  9Z  hexadecenyl CoA
   S 3 hydroxy 9Z hexadecenyl CoA ⇌ H2O + (E)-hexadec-2-enoyl-CoA  (cytosol)
   Genes: k141_306_75 or k141_84_91

22. Acyl CoA dehydrogenase  cis hexadec 9 enoyl CoA
   FAD + Hexadecenoyl-CoA (n-C16:1CoA) ⇌ FADH2 + (E)-hexadec-2-enoyl-CoA  (cytosol)
   Genes: k141_138_37

23. 3 hydroxyacyl CoA dehydratase  3 hydroxy  7Z  tetradecenyl CoA
   S 3 hydroxy 7Z tetradecenyl CoA ⇌ H2O + Trans cis tetradeca 2 7 dienoyl CoA  (cytosol)
   Genes: k141_306_75 or k141_84_91

24. Acyl CoA dehydrogenase  cis tetradec 7 enoyl CoA
   FAD + Tetradecenoyl-CoA (n-C14:1CoA) ⇌ FADH2 + Trans cis tetradeca 2 7 dienoyl CoA  (cytosol)
   Genes: k141_138_37

25. 3 hydroxyacyl CoA dehydratase  3 hydroxy  5Z  dodedecenyl CoA
   S 3 hydroxy 5Z dodedecenyl CoA ⇌ Trans cis dodedeca 2 5 dienoyl CoA + H2O  (cytosol)
   Genes: k141_306_75 or k141_84_91

26. Acyl CoA dehydrogenase  cis dodedec 5 enoyl CoA  C121d5
   Cis dodedec 5 enoyl CoA + FAD + H+ ⇌ Trans cis dodedeca 2 5 dienoyl CoA + FADH2  (cytosol)
   Genes: k141_138_37

27. 3 hydroxyacyl CoA dehydratase  3 hydroxy  7Z  hexadecenyl CoA
   S 3 hydroxy 7Z hexadecenyl CoA ⇌ H2O + Trans cis hexadeca 2 7 dienoyl CoA  (cytosol)
   Genes: k141_306_75 or k141_84_91

28. Acyl CoA dehydrogenase  cis hexadec 7 enoyl CoA
   FAD + Cis hexadec 7 enoyl CoA ⇌ FADH2 + Trans cis hexadeca 2 7 dienoyl CoA  (cytosol)
   Genes: k141_138_37

29. 3 hydroxyacyl CoA dehydratase  3 hydroxy  5Z  tetradecenyl CoA
   3-hydroxy-(5Z)-dodecenoyl-CoA ⇌ H2O + Trans cis tetradeca 2 5 dienoyl CoA  (cytosol)
   Genes: k141_306_75 or k141_84_91

30. Acyl CoA dehydrogenase  cis tetradec 5 enoyl CoA
   FAD + Cis tetradec 5 enoyl CoATetradecenoyl CoA n C141d5CoA ⇌ FADH2 + Trans cis tetradeca 2 5 dienoyl CoA  (cytosol)
   Genes: k141_138_37

31. 3 hydroxyacyl CoA dehydratase  3 hydroxy  6Z  octadecenyl CoA
   S 3 hydroxy 6Z octadecenyl CoA ⇌ H2O + Trans cis octadeca 2 6 dienoyl CoA  (cytosol)
   Genes: k141_306_75 or k141_84_91

32. Acyl CoA dehydrogenase  petroselenyl CoA
   FAD + Petroselenic coenzyme A + 2 H+ ⇌ FADH2 + Trans cis octadeca 2 6 dienoyl CoA  (cytosol)
   Genes: k141_138_37

33. 3 hydroxyacyl CoA dehydratase  3 hydroxy  4Z  hexadecenyl CoA
   S 3 hydroxy 4Z hexadecenyl CoA ⇌ H2O + Trans cis hexadeca 2 4 dienoyl CoA  (cytosol)
   Genes: k141_306_75 or k141_84_91

34. Acyl CoA dehydrogenase  cis hexadec 4 enoyl CoA
   FAD + Cis hexadec 4 enoyl CoA + H+ ⇌ FADH2 + Trans cis hexadeca 2 4 dienoyl CoA  (cytosol)
   Genes: k141_138_37

35. 3 hydroxyacyl CoA dehydratase  3 hydroxy  9Z 12Z  octadec dienyl CoA
   S 3 hydroxy 9Z 12Z octadecedienyl CoA ⇌ H2O + Trans cis cis octadeca 2 9 12 trienoyl CoA  (cytosol)
   Genes: k141_306_75 or k141_84_91

36. Acyl CoA dehydrogenase  linoleic coenzyme A
   FAD + Linoleic coenzyme A ⇌ FADH2 + Trans cis cis octadeca 2 9 12 trienoyl CoA + 2 H+  (cytosol)
   Genes: k141_138_37

37. 3 hydroxyacyl CoA dehydratase  3 hydroxy  7Z 10Z  hexadec dienyl CoA
   3-hydroxy-(7Z,10Z)-hexadecadienoyl-CoA ⇌ H2O + Trans cis cis hexadeca 2 7 10 trienoyl CoA  (cytosol)
   Genes: k141_306_75 or k141_84_91

38. Acyl CoA dehydrogenase  cis cis hexadec 7 10 dienoyl CoA
   FAD + Cis cis hexadec 7 10 dienoyl CoA ⇌ FADH2 + Trans cis cis hexadeca 2 7 10 trienoyl CoA  (cytosol)
   Genes: k141_138_37

39. 3 hydroxyacyl CoA dehydratase  3 hydroxy  5Z 8Z  tetradec dienyl CoA
   S 3 hydroxy 5Z 8Z tetradecedienyl CoA ⇌ H2O + Trans cis cis tetradec 2 5 8 trienoyl CoA  (cytosol)
   Genes: k141_306_75 or k141_84_91

40. Acyl CoA dehydrogenase  cis cis tetradec 5 8 dienoyl CoA
   FAD + Cis cis tetradec 5 8 dienoyl CoA ⇌ FADH2 + Trans cis cis tetradec 2 5 8 trienoyl CoA  (cytosol)
   Genes: k141_138_37

41. 3 hydroxyacyl CoA dehydratase  3 hydroxy  6Z  dodedecenyl CoA
   S 3 hydroxy 6Z dodedecenyl CoA ⇌ Trans cis dodedec 2 6 dienoyl CoA + H2O  (cytosol)
   Genes: k141_306_75 or k141_84_91

42. 3 hydroxyacyl CoA dehydratase  3 hydroxy  4Z  decenyl CoA
   3 Hydroxy 4Z decenoyl CoA ⇌ 2 trans 4 cis decadienoyl CoA + H2O  (cytosol)
   Genes: k141_306_75 or k141_84_91

43. 2 4 dienoyl CoA reductase
   2 trans 4 cis decadienoyl CoA + H+ + NADPH → Trans-Dec-2-enoyl-CoA + NADP+  (cytosol)
   Genes: k141_87_16

44. Acyl CoA dehydrogenase  4 cis decenoyl CoA
   4 cis decenoyl CoA + FAD + 2 H+ ⇌ 2 trans 4 cis decadienoyl CoA + FADH2  (cytosol)
   Genes: k141_138_37

45. Fatty acid  CoA ligase  tetradecenoate, EC 6.2.1.3
   ATP + CoA + Tetradecenoate (n-C14:1) → AMP + Diphosphate + Tetradecenoyl-CoA (n-C14:1CoA)  (cytosol)
   Genes: k141_147_3 or k141_163_112 or k141_18_18 or k141_218_22
   MetaNetX MNXR99148

46. Fatty acid CoA ligase  octadecenoate transport via vectoral Co A coupling
   ATP [cytosol] + CoA [cytosol] + H+ [periplasm] + Vaccenic acid [periplasm] → AMP [cytosol] + H+ [cytosol] + Diphosphate [cytosol] + Vaccenyl coenzyme A [cytosol]
   Genes: k141_163_112

47. Palmitoyl Coenzyme A Hydrolase
   H2O + Vaccenyl coenzyme A → CoA + H+ + Vaccenic acid  (cytosol)
   Genes: k141_253_9

48. Fatty acid CoA ligase  petroselenic acid transport via vectoral Co A coupling
   ATP [cytosol] + CoA [cytosol] + H+ [periplasm] + Petroselaidic acid [periplasm] → AMP [cytosol] + H+ [cytosol] + Diphosphate [cytosol] + Petroselenic coenzyme A [cytosol]
   Genes: k141_163_112

49. Fatty acid CoA ligase  linoleic acid transport via vectoral Co A coupling
   ATP [cytosol] + CoA [cytosol] + H+ [periplasm] + Linoleic acid (all cis C18:2) n-6 [periplasm] → AMP [cytosol] + H+ [cytosol] + Linoleic coenzyme A [cytosol] + Diphosphate [cytosol]
   Genes: k141_163_112

50. Linoleoyl-CoA hydrolase (18:2(9Z,12Z)), EC 3.1.2.2
   H2O + Linoleic coenzyme A → CoA + H+ + Linoleic acid (all cis C18:2) n-6  (cytosol)
   Genes: k141_253_9
   Rhea 40143, 40144; KEGG R08177; MetaNetX MNXR99136

51. Fatty acid  CoA ligase  hexanoate
   ATP + CoA + Hexanoate (n-C6:0) → AMP + Hexanoyl-CoA (n-C6:0CoA) + Diphosphate  (cytosol)
   Genes: k141_163_112

52. Fatty acid  CoA ligase  heptanoate transport via vectoral Co A coupling
   ATP [cytosol] + CoA [cytosol] + H+ [periplasm] + Heptanoate [periplasm] → AMP [cytosol] + H+ [cytosol] + Heptanoyl-COA [cytosol] + Diphosphate [cytosol]
   Genes: k141_163_112

53. Acyl CoA dehydrogenase  heptanoyl CoA
   FAD + Heptanoyl-COA + 2 H+ ⇌ FADH2 + Hep 2 enoyl CoA  (cytosol)
   Genes: k141_138_37

54. 3 hydroxyacyl CoA dehydratase  3 hydroxyheptanoyl CoA
   H2O + Hep 2 enoyl CoA ⇌ 3 Hydroxyheptanoyl CoA  (cytosol)
   Genes: k141_306_75 or k141_84_91

55. 3 hydroxyacyl CoA dehydrogenase   3 oxoheptaryl CoA
   3 Hydroxyheptanoyl CoA + NAD+ → 3 oxoheptanoyl CoA + H+ + NADH  (cytosol)
   Genes: k141_84_91

56. Acetyl CoA C acyltransferase  3 oxoheptaryl CoA
   3 oxoheptanoyl CoA + CoA → Acetyl-CoA + Pentanoyl-CoA  (cytosol)
   Genes: k141_139_34 or k141_84_90

57. Fatty acid CoA thioesterase  pentanoate
   H2O + Pentanoyl-CoA → CoA + H+ + Pentanoate  (cytosol)
   Genes: k141_253_9

58. Fatty acid  CoA ligase  pentanoate
   ATP + CoA + Pentanoate → AMP + Diphosphate + Pentanoyl-CoA  (cytosol)
   Genes: k141_163_112

59. Fatty acid CoA thioesterase  heptanoate
   H2O + Heptanoyl-COA → CoA + H+ + Heptanoate  (cytosol)
   Genes: k141_253_9

60. Acyl-CoA synthetase (7:0)
   ATP + CoA + Heptanoate → AMP + Heptanoyl-COA + Diphosphate  (cytosol)
   Genes: k141_163_112

61. Fatty acid  CoA ligase  nonanoic acid transport via vectoral Co A coupling
   ATP [cytosol] + CoA [cytosol] + H+ [periplasm] + Nonanoate [periplasm] → AMP [cytosol] + H+ [cytosol] + Nonanoyl CoA [cytosol] + Diphosphate [cytosol]
   Genes: k141_163_112

62. Acyl CoA dehydrogenase  nonanoyl CoA
   FAD + Nonanoyl CoA ⇌ FADH2 + Nona 2 enoyl CoA + 2 H+  (cytosol)
   Genes: k141_138_37

63. 3 hydroxyacyl CoA dehydratase  3 hydroxynonanoyl CoA
   H2O + Nona 2 enoyl CoA ⇌ 3 Hydroxynonanoyl CoA  (cytosol)
   Genes: k141_306_75 or k141_84_91

64. 3 hydroxyacyl CoA dehydrogenase  3 oxononaryl CoA
   3 Hydroxynonanoyl CoA + NAD+ → 3 Oxononanoyl CoA + H+ + NADH  (cytosol)
   Genes: k141_84_91

65. Acetyl CoA C acyltransferase  3 oxononaryl CoA
   3 Oxononanoyl CoA + CoA → Acetyl-CoA + Heptanoyl-COA  (cytosol)
   Genes: k141_139_34 or k141_84_90

66. Fatty acid CoA thioesterase  nonanoate
   H2O + Nonanoyl CoA → CoA + H+ + Nonanoate  (cytosol)
   Genes: k141_253_9

67. Fatty acid  CoA ligase  nonanoic acid
   ATP + CoA + Nonanoate → AMP + Nonanoyl CoA + Diphosphate  (cytosol)
   Genes: k141_163_112

68. Fatty acid  CoA ligase  Phenyl decanoate transport via vectoral Co A coupling
   ATP [cytosol] + CoA [cytosol] + H+ [periplasm] + 10 Phenyldecanoic acid [periplasm] → AMP [cytosol] + H+ [cytosol] + Phenyl Decanoyl CoA Phe C100CoA [cytosol] + Diphosphate [cytosol]
   Genes: k141_163_112

69. Acyl CoA dehydrogenase  Phenyldecanoyl CoA
   FAD + Phenyl Decanoyl CoA Phe C100CoA + 2 H+ ⇌ FADH2 + Phenyl deca 2 enoyl CoA  (cytosol)
   Genes: k141_138_37

70. 3 hydroxyacyl CoA dehydratase  3 hydroxyphenyldecanoyl CoA
   H2O + Phenyl deca 2 enoyl CoA ⇌ 3 Hydroxyphenyldecanoyl CoA  (cytosol)
   Genes: k141_306_75 or k141_84_91

71. 3 hydroxyacyl CoA dehydrogenase  3 oxophenydecanoyl CoA
   3 Hydroxyphenyldecanoyl CoA + NAD+ → 3 Oxophenyldecanoyl CoA + H+ + NADH  (cytosol)
   Genes: k141_84_91

72. Acetyl CoA C acyltransferase  3 oxophenyldecanoyl CoA
   3 Oxophenyldecanoyl CoA + CoA → Acetyl-CoA + Phenyl Octanoyl CoA Phe C80CoA  (cytosol)
   Genes: k141_84_90

73. Acyl CoA dehydrogenase  Phenyloctanoyl CoA
   FAD + Phenyl Octanoyl CoA Phe C80CoA + 2 H+ ⇌ FADH2 + Phenyl octa 2 enoyl CoA  (cytosol)
   Genes: k141_138_37

74. 3 hydroxyacyl CoA dehydratase  3 hydroxyphenyloctanoyl CoA
   H2O + Phenyl octa 2 enoyl CoA ⇌ 3 Hydroxyphenyloctanoyl CoA  (cytosol)
   Genes: k141_306_75 or k141_84_91

75. 3 hydroxyacyl CoA dehydrogenase  3 oxophenyoctanoyl CoA
   3 Hydroxyphenyloctanoyl CoA + NAD+ → 3 Oxophenyloctanoyl CoA + H+ + NADH  (cytosol)
   Genes: k141_84_91

76. Acetyl CoA C acyltransferase  3 oxophenyloctanoyl CoA
   3 Oxophenyloctanoyl CoA + CoA → Acetyl-CoA + Phenyl Hexanoyl CoA Phe C160CoA  (cytosol)
   Genes: k141_84_90

77. Acyl CoA dehydrogenase  Phenylhexanoyl CoA
   FAD + Phenyl Hexanoyl CoA Phe C160CoA + 2 H+ ⇌ FADH2 + Phenyl hexa 2 enoyl CoA  (cytosol)
   Genes: k141_138_37

78. 3 hydroxyacyl CoA dehydratase  3 hydroxyphenylhexanoyl CoA
   H2O + Phenyl hexa 2 enoyl CoA ⇌ 3 Hydroxyphenylhexanoyl CoA  (cytosol)
   Genes: k141_306_75 or k141_84_91

79. 3 hydroxyacyl CoA dehydrogenase  3 oxophenyhexanoyl CoA
   3 Hydroxyphenylhexanoyl CoA + NAD+ → 3 Oxophenylhexanoyl CoA + H+ + NADH  (cytosol)
   Genes: k141_84_91

80. Acetyl CoA C acyltransferase  3 oxophenylhexanoyl CoA
   3 Oxophenylhexanoyl CoA + CoA → Acetyl-CoA + 4 Phenyl butyryl CoA Phe C4CoA  (cytosol)
   Genes: k141_84_90

81. Acyl CoA dehydrogenase  Phenylbutyryl CoA
   FAD + 4 Phenyl butyryl CoA Phe C4CoA + 2 H+ ⇌ FADH2 + 4 Phenyl but 2 enoyl CoA  (cytosol)
   Genes: k141_138_37

82. 3 hydroxyacyl CoA dehydratase  3 hydroxyphenylbutyryl CoA
   H2O + 4 Phenyl but 2 enoyl CoA ⇌ 3 Hydroxyphenylbutanoyl CoA  (cytosol)
   Genes: k141_306_75 or k141_84_91

83. 3 hydroxyacyl CoA dehydrogenase  3 oxophenybutyryl CoA
   3 Hydroxyphenylbutanoyl CoA + NAD+ → 3 Oxophenylbutanoyl CoA + H+ + NADH  (cytosol)
   Genes: k141_84_91

84. Acetyl CoA C acyltransferase  3 oxophenylbutyryl CoA
   3 Oxophenylbutanoyl CoA + CoA → Acetyl-CoA + Phenylacetyl-CoA  (cytosol)
   Genes: k141_84_90

85. Fatty acid  CoA ligase  Phenyl pentanoate transport via vectoral Co A coupling
   ATP [cytosol] + CoA [cytosol] + H+ [periplasm] + 5 phenylvaleric acid [periplasm] → AMP [cytosol] + H+ [cytosol] + Diphosphate [cytosol] + Phenyl Pentanoyl CoA Phe C50CoA [cytosol]
   Genes: k141_163_112

86. Acyl CoA dehydrogenase  Phenylpentanoyl CoA
   FAD + Phenyl Pentanoyl CoA Phe C50CoA + 2 H+ ⇌ FADH2 + Phenyl pent 2 enoyl CoA  (cytosol)
   Genes: k141_138_37

87. 3 hydroxyacyl CoA dehydratase  3 hydroxyphenylpentanoyl CoA
   H2O + Phenyl pent 2 enoyl CoA ⇌ 3 Hydroxyphenylpentanoyl CoA  (cytosol)
   Genes: k141_306_75 or k141_84_91

88. 3 hydroxyacyl CoA dehydrogenase  3 oxophenypentanoyl CoA
   3 Hydroxyphenylpentanoyl CoA + NAD+ → 3 Oxophenylpentanoyl CoA + H+ + NADH  (cytosol)
   Genes: k141_84_91

89. Acetyl CoA C acyltransferase  3 oxophenylpentaoyl CoA
   3 Oxophenylpentanoyl CoA + CoA → Acetyl-CoA + 3 Phenyl propionyl CoA Phe C30 CoA  (cytosol)
   Genes: k141_84_90

90. Acyl CoA dehydrogenase  Phenylpropionyl CoA
   FAD + 3 Phenyl propionyl CoA Phe C30 CoA + 2 H+ ⇌ Cinnamoyl CoA + FADH2  (cytosol)
   Genes: k141_138_37

91. Cinnamoyl CoA Hydrolase
   Cinnamoyl CoA + H2O → Trans-Cinnamate + CoA + H+  (cytosol)

92. Fatty acid  CoA ligase  Phenyl hexanoate transport via vectoral Co A coupling
   ATP [cytosol] + CoA [cytosol] + H+ [periplasm] + 6 Phenylhexanoic acid [periplasm] → AMP [cytosol] + H+ [cytosol] + Phenyl Hexanoyl CoA Phe C160CoA [cytosol] + Diphosphate [cytosol]
   Genes: k141_163_112

93. Fatty acid  CoA ligase  Phenyl heptanoate transport via vectoral Co A coupling
   ATP [cytosol] + CoA [cytosol] + H+ [periplasm] + 7 Phenylheptanoic acid [periplasm] → AMP [cytosol] + H+ [cytosol] + Phenyl Heptanoyl CoA Phe C70CoA [cytosol] + Diphosphate [cytosol]
   Genes: k141_163_112

94. Acyl CoA dehydrogenase  Phenylheptanoyl CoA
   FAD + Phenyl Heptanoyl CoA Phe C70CoA + 2 H+ ⇌ FADH2 + Phenyl hepta 2 enoyl CoA  (cytosol)
   Genes: k141_138_37

95. 3 hydroxyacyl CoA dehydratase  3 hydroxyphenylheptanoyl CoA
   H2O + Phenyl hepta 2 enoyl CoA ⇌ 3 Hydroxyphenylheptanoyl CoA  (cytosol)
   Genes: k141_306_75 or k141_84_91

96. 3 hydroxyacyl CoA dehydrogenase  3 oxophenyheptanoyl CoA
   3 Hydroxyphenylheptanoyl CoA + NAD+ → 3 Oxophenylheptanoyl CoA + H+ + NADH  (cytosol)
   Genes: k141_84_91

97. Acetyl CoA C acyltransferase  3 oxophenylheptanoyl CoA
   3 Oxophenylheptanoyl CoA + CoA → Acetyl-CoA + Phenyl Pentanoyl CoA Phe C50CoA  (cytosol)
   Genes: k141_84_90

98. Fatty acid  CoA ligase  Phenyl octanoate transport via vectoral Co A coupling
   ATP [cytosol] + CoA [cytosol] + H+ [periplasm] + 8 Phenyloctanoic acid [periplasm] → AMP [cytosol] + H+ [cytosol] + Phenyl Octanoyl CoA Phe C80CoA [cytosol] + Diphosphate [cytosol]
   Genes: k141_163_112

99. Fatty acid  CoA ligase  Phenyl nonanoate transport via vectoral Co A coupling
   ATP [cytosol] + CoA [cytosol] + H+ [periplasm] + 9 Phenylnonanoic acid [periplasm] → AMP [cytosol] + H+ [cytosol] + Phenyl nonanoyl CoA Phe C90CoA [cytosol] + Diphosphate [cytosol]
   Genes: k141_163_112

100. Acyl CoA dehydrogenase  Phenylnonanoyl CoA
   FAD + Phenyl nonanoyl CoA Phe C90CoA + 2 H+ ⇌ FADH2 + Phenyl nona 2 enoyl CoA  (cytosol)
   Genes: k141_138_37

101. 3 hydroxyacyl CoA dehydratase  3 hydroxyphenylnonanoyl CoA
   H2O + Phenyl nona 2 enoyl CoA ⇌ 3 Hydroxyphenylnonanoyl CoA  (cytosol)
   Genes: k141_306_75 or k141_84_91

102. 3 hydroxyacyl CoA dehydrogenase  3 oxophenynonanoyl CoA
   3 Hydroxyphenylnonanoyl CoA + NAD+ → 3 Oxophenylnonanoyl CoA + H+ + NADH  (cytosol)
   Genes: k141_84_91

103. Acetyl CoA C acyltransferase  3 oxophenylnonanoyl CoA
   3 Oxophenylnonanoyl CoA + CoA → Acetyl-CoA + Phenyl Heptanoyl CoA Phe C70CoA  (cytosol)
   Genes: k141_84_90

104. Fatty acid  CoA ligase  6 acetylthiohexanoate transport via vectoral Co A coupling
   6 acetylthiohexanoic acid [periplasm] + ATP [cytosol] + CoA [cytosol] + H+ [periplasm] → 6 Acetylthiohexanoyl CoA [cytosol] + AMP [cytosol] + H+ [cytosol] + Diphosphate [cytosol]
   Genes: k141_163_112

105. Acyl CoA dehydrogenase  6 acetylthiohexanoyl CoA
   6 Acetylthiohexanoyl CoA + FAD + 2 H+ ⇌ 6 acetylthiohex 2 enoyl CoA + FADH2  (cytosol)
   Genes: k141_138_37

106. 3 hydroxyacyl CoA dehydratase  3 hydroxy 6 acetylthiohexanoyl CoA
   6 acetylthiohex 2 enoyl CoA + H2O ⇌ 3 Hydroxy 6 acetylthiohexanoyl CoA  (cytosol)
   Genes: k141_306_75 or k141_84_91

107. 3 hydroxyacyl CoA dehydrogenase  3 oxo 6acetylthiohexanoyl CoA
   3 Hydroxy 6 acetylthiohexanoyl CoA + NAD+ → 3 Oxo 6 acetylthiohexanoyl CoA + H+ + NADH  (cytosol)
   Genes: k141_84_91

108. Acetyl CoA C acyltransferase  3 oxo 6 acetylthiohexanoyl CoA
   3 Oxo 6 acetylthiohexanoyl CoA + CoA → 4 Acetylthiobutanoyl CoA + Acetyl-CoA  (cytosol)
   Genes: k141_139_34 or k141_84_90

109. Acyl CoA dehydrogenase  4 acetylthiobutanoyl CoA
   4 Acetylthiobutanoyl CoA + FAD + 2 H+ ⇌ 4 acetylthiobut 2 enoyl CoA + FADH2  (cytosol)
   Genes: k141_138_37

110. 3 hydroxyacyl CoA dehydratase  3 hydroxy 4 acetylthiobutanoyl CoA
   4 acetylthiobut 2 enoyl CoA + H2O ⇌ 3 Hydroxy 4 acetylthiobutanyl CoA  (cytosol)
   Genes: k141_306_75 or k141_84_91

111. 3 hydroxyacyl CoA dehydrogenase  3 oxo  11Z  octadecenyl CoA
   3 hydroxy 11Z octadecenyl CoA + NAD+ → 3 oxo 11Z octadecenyl CoA + H+ + NADH  (cytosol)
   Genes: k141_84_91

112. Acetyl CoA C acyltransferase  cis hexadec 9 enoyl CoA
   3 oxo 11Z octadecenyl CoA + CoA → Acetyl-CoA + Hexadecenoyl-CoA (n-C16:1CoA)  (cytosol)
   Genes: k141_139_34 or k141_84_90

113. 3 hydroxyacyl CoA dehydrogenase  3 oxo  9Z  hexadecenyl CoA
   S 3 hydroxy 9Z hexadecenyl CoA + NAD+ → 3 oxo 9Z hexadecenyl CoA + H+ + NADH  (cytosol)
   Genes: k141_84_91

114. Acetyl CoA C acyltransferase  cis tetradec 7 enoyl CoA
   3 oxo 9Z hexadecenyl CoA + CoA → Acetyl-CoA + Tetradecenoyl-CoA (n-C14:1CoA)  (cytosol)
   Genes: k141_139_34 or k141_84_90

115. 3 hydroxyacyl CoA dehydrogenase  3 oxo  7Z  tetradecenyl CoA
   S 3 hydroxy 7Z tetradecenyl CoA + NAD+ → 3 oxo 7Z tetradecenyl CoA + H+ + NADH  (cytosol)
   Genes: k141_84_91

116. Acetyl CoA C acyltransferase  cis dodedec 5 enoyl CoA  C121d5
   3 oxo 7Z tetradecenyl CoA + CoA → Acetyl-CoA + Cis dodedec 5 enoyl CoA  (cytosol)
   Genes: k141_139_34 or k141_84_90

117. 3 hydroxyacyl CoA dehydrogenase  3 oxo  5Z  dodedecenyl CoA
   S 3 hydroxy 5Z dodedecenyl CoA + NAD+ → 3 oxo 5Z dodedecenyl CoA + H+ + NADH  (cytosol)
   Genes: k141_84_91

118. Acetyl CoA C acyltransferase  cis dec 3 enoyl CoA  C101d3
   3 oxo 5Z dodedecenyl CoA + CoA → Acetyl-CoA + 1-decanoyl-CoA  (cytosol)
   Genes: k141_139_34 or k141_84_90

119. Decenyl coa cis trans isomerization  cis dec 3 enoyl CoA
   1-decanoyl-CoA → Trans-Dec-2-enoyl-CoA + H+  (cytosol)
   Genes: k141_84_91

120. 3 hydroxyacyl CoA dehydrogenase  3 oxo  9Z  octadecenyl CoA
   S 3 hydroxy 9Z octadecenyl CoA + NAD+ → 3 oxo 9Z octadecenyl CoA + H+ + NADH  (cytosol)
   Genes: k141_84_91

121. Acetyl CoA C acyltransferase  cis hexadec 7 enoyl CoA
   3 oxo 9Z octadecenyl CoA + CoA → Acetyl-CoA + Cis hexadec 7 enoyl CoA  (cytosol)
   Genes: k141_139_34 or k141_84_90

122. 3 hydroxyacyl CoA dehydrogenase  3 oxo  7Z  hexadecenyl CoA
   S 3 hydroxy 7Z hexadecenyl CoA + NAD+ → 3 oxo 7Z hexadecenyl CoA + H+ + NADH  (cytosol)
   Genes: k141_84_91

123. Acetyl CoA C acyltransferase  cis tetradec 5 enoyl CoA
   3 oxo 7Z hexadecenyl CoA + CoA → Acetyl-CoA + Cis tetradec 5 enoyl CoATetradecenoyl CoA n C141d5CoA  (cytosol)
   Genes: k141_139_34 or k141_84_90

124. 3 hydroxyacyl CoA dehydrogenase  3 oxo  5Z  tetradecenyl CoA
   3-hydroxy-(5Z)-dodecenoyl-CoA + NAD+ → 3 oxo 5Z tetradecenyl CoA + H+ + NADH  (cytosol)
   Genes: k141_84_91

125. Acetyl CoA C acyltransferase  cis dodedec 3 enoyl CoA  C121d3
   3 oxo 5Z tetradecenyl CoA + CoA → Acetyl-CoA + Cis dodedec 3 enoyl CoAdodedecenoyl CoA n C121d3CoA  (cytosol)
   Genes: k141_139_34 or k141_84_90

126. Dodecenyl coa cis trans isomerization  cis dodec 3 enoyl CoA
   Cis dodedec 3 enoyl CoAdodedecenoyl CoA n C121d3CoA → Trans-Dodec-2-enoyl-CoA  (cytosol)
   Genes: k141_84_91

127. 3 hydroxyacyl CoA dehydrogenase  3 oxo  6Z  octadecenyl CoA
   S 3 hydroxy 6Z octadecenyl CoA + NAD+ → 3 oxo 6Z octadecenyl CoA + H+ + NADH  (cytosol)
   Genes: k141_84_91

128. Acetyl CoA C acyltransferase  cis hexadec 4 enoyl CoA
   3 oxo 6Z octadecenyl CoA + CoA → Acetyl-CoA + Cis hexadec 4 enoyl CoA  (cytosol)
   Genes: k141_139_34 or k141_84_90

129. 3 hydroxyacyl CoA dehydrogenase  3 oxo  4Z  hexadecenyl CoA
   S 3 hydroxy 4Z hexadecenyl CoA + NAD+ → 3 oxo 4Z hexadecenyl CoA + H+ + NADH  (cytosol)
   Genes: k141_84_91

130. Acetyl CoA C acyltransferase  cis tetradec 2 enoyl CoA
   3 oxo 4Z hexadecenyl CoA + CoA → Acetyl-CoA + Cis tetradec 2 enoyl CoATetradecenoyl CoA n C141 2Z CoA  (cytosol)
   Genes: k141_139_34 or k141_84_90

131. Cis trans enoyl CoA isomerase  cis tetradec 2 enoyl CoA
   Cis tetradec 2 enoyl CoATetradecenoyl CoA n C141 2Z CoA ⇌ Trans-Tetradec-2-enoyl-CoA  (cytosol)

132. 3 hydroxyacyl CoA dehydrogenase  3 oxo  9Z 12Z  octadec dienyl CoA
   S 3 hydroxy 9Z 12Z octadecedienyl CoA + NAD+ → 3 oxo 9Z 12Z octadec dienyl CoA + H+ + NADH  (cytosol)
   Genes: k141_84_91

133. Acetyl CoA C acyltransferase  cis cis hexadec 7 10 dienoyl CoA
   3 oxo 9Z 12Z octadec dienyl CoA + CoA → Acetyl-CoA + Cis cis hexadec 7 10 dienoyl CoA  (cytosol)
   Genes: k141_139_34 or k141_84_90

134. 3 hydroxyacyl CoA dehydrogenase  3 oxo  7Z 10Z  hexadec dienyl CoA
   3-hydroxy-(7Z,10Z)-hexadecadienoyl-CoA + NAD+ → 3-oxo-(7Z,10Z)-hexadecadienoyl-CoA + H+ + NADH  (cytosol)
   Genes: k141_84_91

135. Acetyl CoA C acyltransferase  cis cis tetradec 5 8 dienoyl CoA
   3-oxo-(7Z,10Z)-hexadecadienoyl-CoA + CoA → Acetyl-CoA + Cis cis tetradec 5 8 dienoyl CoA  (cytosol)
   Genes: k141_139_34 or k141_84_90

136. 3 hydroxyacyl CoA dehydrogenase  3 oxo  5Z 8Z  tetradec dienyl CoA
   S 3 hydroxy 5Z 8Z tetradecedienyl CoA + NAD+ → 3 oxo 5Z 8Z tetradec dienyl CoA + H+ + NADH  (cytosol)
   Genes: k141_84_91

137. Acetyl CoA C acyltransferase  cis cis dodedec 3 6 dienoyl CoA
   3 oxo 5Z 8Z tetradec dienyl CoA + CoA → Acetyl-CoA + Cis cis dodedec 3 6 dienoyl CoA  (cytosol)
   Genes: k141_139_34 or k141_84_90

138. Cis trans isomerization  cis trans isomerization  3Z 6Z dodec dienoyl CoA
   Cis cis dodedec 3 6 dienoyl CoA → Trans cis dodedec 2 6 dienoyl CoA  (cytosol)
   Genes: k141_84_91

139. 3 hydroxyacyl CoA dehydrogenase  3 oxo  6Z  dodedecenyl CoA
   S 3 hydroxy 6Z dodedecenyl CoA + NAD+ → 3 oxo 6Z dodedecenyl CoA + H+ + NADH  (cytosol)
   Genes: k141_84_91

140. Acetyl CoA C acyltransferase  4 cis decenoyl CoA
   3 oxo 6Z dodedecenyl CoA + CoA → Acetyl-CoA + 4 cis decenoyl CoA  (cytosol)
   Genes: k141_139_34 or k141_84_90

141. 3 hydroxyacyl CoA dehydrogenase  3 oxo  4Z  decenyl CoA
   3 Hydroxy 4Z decenoyl CoA + NAD+ → 3 oxo 4Z decenoyl CoA + H+ + NADH  (cytosol)
   Genes: k141_84_91

Subsystem: Fatty Acid Metabolism